A KEGG organism pathway
Organism: Drosophila arizonae (Eukaryotes > Animals > Insects > Diptera) (part 1 of 9)
The steps and any description are KEGG's general ones. This genome's genes are matched to them by orthology.

Reaction sequence 1:
(1) Acetyl-[acyl-carrier protein] + Malonyl-[acyl-carrier protein] <=> Acetoacetyl-[acp]. Acetyl-[acyl-carrier protein] + Malonyl-[acyl-carrier protein] <=> Acetoacetyl-[acp] + CO2 + Acyl-carrier protein (R04355, EC 2.3.1.179, 2.3.1.85). Catalysed by fatty acid synthase, animal type: FASN2 (108610876), FASN1 (108610878), FASN3 (108621673); 3-oxoacyl-[acyl-carrier-protein] synthase II: 108616856.
(2) Acetoacetyl-[acp] <=> (3R)-3-Hydroxybutanoyl-[acyl-carrier protein]. (3R)-3-Hydroxybutanoyl-[acyl-carrier protein] + NADP+ <=> Acetoacetyl-[acp] + NADPH + H+ (R04533, EC 2.3.1.85). Catalysed by fatty acid synthase, animal type: FASN2, FASN1, FASN3.
(3) (3R)-3-Hydroxybutanoyl-[acyl-carrier protein] <=> But-2-enoyl-[acyl-carrier protein]. (3R)-3-Hydroxybutanoyl-[acyl-carrier protein] <=> But-2-enoyl-[acyl-carrier protein] + H2O (R04428, EC 2.3.1.85). Catalysed by fatty acid synthase, animal type: FASN2, FASN1, FASN3.
(4) But-2-enoyl-[acyl-carrier protein] <=> Butyryl-[acp]. Butyryl-[acp] + NADP+ <=> But-2-enoyl-[acyl-carrier protein] + NADPH + H+ (R04430, EC 2.3.1.85). Catalysed by fatty acid synthase, animal type: FASN2, FASN1, FASN3.
(5) Butyryl-[acp] + Malonyl-[acyl-carrier protein] <=> 3-Oxohexanoyl-[acp]. Butyryl-[acp] + Malonyl-[acyl-carrier protein] <=> 3-Oxohexanoyl-[acp] + CO2 + Acyl-carrier protein (R04952, EC 2.3.1.179, 2.3.1.85). Catalysed by fatty acid synthase, animal type: FASN2, FASN1, FASN3; 3-oxoacyl-[acyl-carrier-protein] synthase II: 108616856.
(6) 3-Oxohexanoyl-[acp] <=> (3R)-3-Hydroxyhexanoyl-[acyl-carrier protein]. (3R)-3-Hydroxyhexanoyl-[acyl-carrier protein] + NADP+ <=> 3-Oxohexanoyl-[acp] + NADPH + H+ (R04953, EC 2.3.1.85). Catalysed by fatty acid synthase, animal type: FASN2, FASN1, FASN3.
(7) (3R)-3-Hydroxyhexanoyl-[acyl-carrier protein] <=> trans-Hex-2-enoyl-[acp]. (3R)-3-Hydroxyhexanoyl-[acyl-carrier protein] <=> trans-Hex-2-enoyl-[acp] + H2O (R04954, EC 2.3.1.85). Catalysed by fatty acid synthase, animal type: FASN2, FASN1, FASN3.
(8) trans-Hex-2-enoyl-[acp] <=> Hexanoyl-[acp]. Hexanoyl-[acp] + NADP+ <=> trans-Hex-2-enoyl-[acp] + NADPH + H+ (R04956, EC 2.3.1.85). Catalysed by fatty acid synthase, animal type: FASN2, FASN1, FASN3.
(9) Hexanoyl-[acp] + Malonyl-[acyl-carrier protein] <=> 3-Oxooctanoyl-[acp]. Hexanoyl-[acp] + Malonyl-[acyl-carrier protein] <=> 3-Oxooctanoyl-[acp] + CO2 + Acyl-carrier protein (R04957, EC 2.3.1.179, 2.3.1.85). Catalysed by fatty acid synthase, animal type: FASN2, FASN1, FASN3; 3-oxoacyl-[acyl-carrier-protein] synthase II: 108616856.
(10) 3-Oxooctanoyl-[acp] <=> (3R)-3-Hydroxyoctanoyl-[acyl-carrier protein]. (3R)-3-Hydroxyoctanoyl-[acyl-carrier protein] + NADP+ <=> 3-Oxooctanoyl-[acp] + NADPH + H+ (R04536, EC 2.3.1.85). Catalysed by fatty acid synthase, animal type: FASN2, FASN1, FASN3.
(11) (3R)-3-Hydroxyoctanoyl-[acyl-carrier protein] <=> trans-Oct-2-enoyl-[acp]. (3R)-3-Hydroxyoctanoyl-[acyl-carrier protein] <=> trans-Oct-2-enoyl-[acp] + H2O (R04537, EC 2.3.1.85). Catalysed by fatty acid synthase, animal type: FASN2, FASN1, FASN3.
(12) trans-Oct-2-enoyl-[acp] <=> Octanoyl-[acp]. Octanoyl-[acp] + NADP+ <=> trans-Oct-2-enoyl-[acp] + NADPH + H+ (R04959, EC 2.3.1.85). Catalysed by fatty acid synthase, animal type: FASN2, FASN1, FASN3.
(13) Octanoyl-[acp] + Malonyl-[acyl-carrier protein] <=> 3-Oxodecanoyl-[acp]. Octanoyl-[acp] + Malonyl-[acyl-carrier protein] <=> 3-Oxodecanoyl-[acp] + CO2 + Acyl-carrier protein (R04960, EC 2.3.1.179, 2.3.1.85). Catalysed by fatty acid synthase, animal type: FASN2, FASN1, FASN3; 3-oxoacyl-[acyl-carrier-protein] synthase II: 108616856.
(14) 3-Oxodecanoyl-[acp] <=> (3R)-3-Hydroxydecanoyl-[acyl-carrier protein]. (3R)-3-Hydroxydecanoyl-[acyl-carrier protein] + NADP+ <=> 3-Oxodecanoyl-[acp] + NADPH (R04534, EC 2.3.1.85). Catalysed by fatty acid synthase, animal type: FASN2, FASN1, FASN3.
(15) (3R)-3-Hydroxydecanoyl-[acyl-carrier protein] <=> trans-Dec-2-enoyl-[acp]. (3R)-3-Hydroxydecanoyl-[acyl-carrier protein] <=> trans-Dec-2-enoyl-[acp] + H2O (R04535, EC 2.3.1.85). Catalysed by fatty acid synthase, animal type: FASN2, FASN1, FASN3.
(16) trans-Dec-2-enoyl-[acp] <=> Decanoyl-[acp]. Decanoyl-[acp] + NADP+ <=> trans-Dec-2-enoyl-[acp] + NADPH + H+ (R04962, EC 2.3.1.85). Catalysed by fatty acid synthase, animal type: FASN2, FASN1, FASN3.
(17) Decanoyl-[acp] + Malonyl-[acyl-carrier protein] <=> 3-Oxododecanoyl-[acp]. Decanoyl-[acp] + Malonyl-[acyl-carrier protein] <=> 3-Oxododecanoyl-[acp] + CO2 + Acyl-carrier protein (R04963, EC 2.3.1.179, 2.3.1.85). Catalysed by fatty acid synthase, animal type: FASN2, FASN1, FASN3; 3-oxoacyl-[acyl-carrier-protein] synthase II: 108616856.
(18) 3-Oxododecanoyl-[acp] <=> (3R)-3-Hydroxydodecanoyl-[acyl-carrier protein]. (3R)-3-Hydroxydodecanoyl-[acyl-carrier protein] + NADP+ <=> 3-Oxododecanoyl-[acp] + NADPH + H+ (R04964, EC 2.3.1.85). Catalysed by fatty acid synthase, animal type: FASN2, FASN1, FASN3.
(19) (3R)-3-Hydroxydodecanoyl-[acyl-carrier protein] <=> trans-Dodec-2-enoyl-[acp]. (3R)-3-Hydroxydodecanoyl-[acyl-carrier protein] <=> trans-Dodec-2-enoyl-[acp] + H2O (R04965, EC 2.3.1.85). Catalysed by fatty acid synthase, animal type: FASN2, FASN1, FASN3.
(20) trans-Dodec-2-enoyl-[acp] <=> Dodecanoyl-[acyl-carrier protein]. Dodecanoyl-[acyl-carrier protein] + NADP+ <=> trans-Dodec-2-enoyl-[acp] + NADPH + H+ (R04725, EC 2.3.1.85). Catalysed by fatty acid synthase, animal type: FASN2, FASN1, FASN3.
(21) Dodecanoyl-[acyl-carrier protein] + Malonyl-[acyl-carrier protein] <=> 3-Oxotetradecanoyl-[acp]. Dodecanoyl-[acyl-carrier protein] + Malonyl-[acyl-carrier protein] <=> 3-Oxotetradecanoyl-[acp] + CO2 + Acyl-carrier protein (R04726, EC 2.3.1.179, 2.3.1.85). Catalysed by fatty acid synthase, animal type: FASN2, FASN1, FASN3; 3-oxoacyl-[acyl-carrier-protein] synthase II: 108616856.
(22) 3-Oxotetradecanoyl-[acp] <=> (3R)-3-Hydroxytetradecanoyl-[acyl-carrier protein]. (3R)-3-Hydroxytetradecanoyl-[acyl-carrier protein] + NADP+ <=> 3-Oxotetradecanoyl-[acp] + NADPH + H+ (R04566, EC 2.3.1.85). Catalysed by fatty acid synthase, animal type: FASN2, FASN1, FASN3.
(23) (3R)-3-Hydroxytetradecanoyl-[acyl-carrier protein] <=> trans-Tetradec-2-enoyl-[acp]. (3R)-3-Hydroxytetradecanoyl-[acyl-carrier protein] <=> trans-Tetradec-2-enoyl-[acp] + H2O (R04568, EC 2.3.1.85). Catalysed by fatty acid synthase, animal type: FASN2, FASN1, FASN3.
(24) trans-Tetradec-2-enoyl-[acp] <=> Tetradecanoyl-[acp]. Tetradecanoyl-[acp] + NADP+ <=> trans-Tetradec-2-enoyl-[acp] + NADPH + H+ (R04967, EC 2.3.1.85). Catalysed by fatty acid synthase, animal type: FASN2, FASN1, FASN3.
(25) Tetradecanoyl-[acp] + Malonyl-[acyl-carrier protein] <=> 3-Oxohexadecanoyl-[acp]. Tetradecanoyl-[acp] + Malonyl-[acyl-carrier protein] <=> 3-Oxohexadecanoyl-[acp] + CO2 + Acyl-carrier protein (R04968, EC 2.3.1.179, 2.3.1.85). Catalysed by fatty acid synthase, animal type: FASN2, FASN1, FASN3; 3-oxoacyl-[acyl-carrier-protein] synthase II: 108616856.
(26) 3-Oxohexadecanoyl-[acp] <=> (3R)-3-Hydroxypalmitoyl-[acyl-carrier protein]. (3R)-3-Hydroxypalmitoyl-[acyl-carrier protein] + NADP+ <=> 3-Oxohexadecanoyl-[acp] + NADPH + H+ (R04543, EC 2.3.1.85). Catalysed by fatty acid synthase, animal type: FASN2, FASN1, FASN3.
(27) (3R)-3-Hydroxypalmitoyl-[acyl-carrier protein] <=> trans-Hexadec-2-enoyl-[acp]. (3R)-3-Hydroxypalmitoyl-[acyl-carrier protein] <=> trans-Hexadec-2-enoyl-[acp] + H2O (R04544, EC 2.3.1.85). Catalysed by fatty acid synthase, animal type: FASN2, FASN1, FASN3.
(28) trans-Hexadec-2-enoyl-[acp] <=> Hexadecanoyl-[acp]. Hexadecanoyl-[acp] + NADP+ <=> trans-Hexadec-2-enoyl-[acp] + NADPH + H+ (R04970, EC 2.3.1.85). Catalysed by fatty acid synthase, animal type: FASN2, FASN1, FASN3.

Reaction sequence 2 (genes listed for only part of it):
(1) Palmitoyl-CoA <=> trans-Hexadec-2-enoyl-CoA. Palmitoyl-CoA + FAD <=> trans-Hexadec-2-enoyl-CoA + FADH2 (R01279, EC 1.3.3.6, 1.3.8.7, 1.3.8.9). Catalysed by acyl-CoA oxidase: 108610308, Acox3 (108611812), Acox57D-d (108615533), Acox57D-p (108615534), 108615535, ACOX1 (108617144), 108618669; acyl-CoA dehydrogenase: Mcad (108612852); very long chain acyl-CoA dehydrogenase: Acadvl (108614533).
(2) trans-Hexadec-2-enoyl-CoA <=> (S)-3-Hydroxyhexadecanoyl-CoA. (S)-3-Hydroxyhexadecanoyl-CoA <=> trans-Hexadec-2-enoyl-CoA + H2O (R04738, EC 4.2.1.17). Catalysed by enoyl-CoA hydratase: Echs1 (108616337); enoyl-CoA hydratase / long-chain 3-hydroxyacyl-CoA dehydrogenase: Mtpalpha (108610802).
(3) (S)-3-Hydroxyhexadecanoyl-CoA <=> 3-Oxopalmitoyl-CoA. (S)-3-Hydroxyhexadecanoyl-CoA + NAD+ <=> 3-Oxopalmitoyl-CoA + NADH + H+ (R04737, EC 1.1.1.211). Catalysed by enoyl-CoA hydratase / long-chain 3-hydroxyacyl-CoA dehydrogenase: Mtpalpha.
(4) 3-Oxopalmitoyl-CoA <=> Tetradecanoyl-CoA + Acetyl-CoA. Tetradecanoyl-CoA + Acetyl-CoA <=> CoA + 3-Oxopalmitoyl-CoA (R03991, EC 2.3.1.16). Catalysed by acetyl-CoA acyltransferase 2: yip2 (108611047); acetyl-CoA acyltransferase: Mtpbeta (108616638).
(5) Tetradecanoyl-CoA <=> trans-Tetradec-2-enoyl-CoA. Tetradecanoyl-CoA + FAD <=> trans-Tetradec-2-enoyl-CoA + FADH2 (R03990, EC 1.3.3.6, 1.3.8.7, 1.3.8.9). Catalysed by acyl-CoA oxidase: 108610308, Acox3, Acox57D-d, Acox57D-p, 108615535, ACOX1, 108618669; acyl-CoA dehydrogenase: Mcad; very long chain acyl-CoA dehydrogenase: Acadvl.
(6) trans-Tetradec-2-enoyl-CoA <=> (S)-3-Hydroxytetradecanoyl-CoA. (S)-3-Hydroxytetradecanoyl-CoA <=> trans-Tetradec-2-enoyl-CoA + H2O (R04740, EC 4.2.1.17). Catalysed by enoyl-CoA hydratase: Echs1; enoyl-CoA hydratase / long-chain 3-hydroxyacyl-CoA dehydrogenase: Mtpalpha.
(7) (S)-3-Hydroxytetradecanoyl-CoA <=> 3-Oxotetradecanoyl-CoA. (S)-3-Hydroxytetradecanoyl-CoA + NAD+ <=> 3-Oxotetradecanoyl-CoA + NADH (R04739, EC 1.1.1.211). Catalysed by enoyl-CoA hydratase / long-chain 3-hydroxyacyl-CoA dehydrogenase: Mtpalpha.
(8) 3-Oxotetradecanoyl-CoA <=> Lauroyl-CoA + Acetyl-CoA. Lauroyl-CoA + Acetyl-CoA <=> CoA + 3-Oxotetradecanoyl-CoA (R03858, EC 2.3.1.16). Catalysed by acetyl-CoA acyltransferase 2: yip2; acetyl-CoA acyltransferase: Mtpbeta.
(9) Lauroyl-CoA <=> 2-trans-Dodecenoyl-CoA. Lauroyl-CoA + FAD <=> 2-trans-Dodecenoyl-CoA + FADH2 (R03857, EC 1.3.3.6, 1.3.8.7). Catalysed by acyl-CoA oxidase: 108610308, Acox3, Acox57D-d, Acox57D-p, 108615535, ACOX1, 108618669; acyl-CoA dehydrogenase: Mcad.
(10) 2-trans-Dodecenoyl-CoA <=> (S)-3-Hydroxydodecanoyl-CoA. (S)-3-Hydroxydodecanoyl-CoA <=> 2-trans-Dodecenoyl-CoA + H2O (R04170, EC 4.2.1.17). Catalysed by enoyl-CoA hydratase: Echs1; enoyl-CoA hydratase / long-chain 3-hydroxyacyl-CoA dehydrogenase: Mtpalpha.
(11) (S)-3-Hydroxydodecanoyl-CoA <=> 3-Oxododecanoyl-CoA. (S)-3-Hydroxydodecanoyl-CoA + NAD+ <=> 3-Oxododecanoyl-CoA + NADH + H+ (R04741, EC 1.1.1.211). Catalysed by enoyl-CoA hydratase / long-chain 3-hydroxyacyl-CoA dehydrogenase: Mtpalpha.
(12) 3-Oxododecanoyl-CoA <=> Decanoyl-CoA + Acetyl-CoA. Decanoyl-CoA + Acetyl-CoA <=> CoA + 3-Oxododecanoyl-CoA (R04742, EC 2.3.1.16). Catalysed by acetyl-CoA acyltransferase 2: yip2; acetyl-CoA acyltransferase: Mtpbeta.
(13) Decanoyl-CoA <=> trans-Dec-2-enoyl-CoA. Decanoyl-CoA + FAD <=> trans-Dec-2-enoyl-CoA + FADH2 (R04754, EC 1.3.3.6, 1.3.8.7). Catalysed by acyl-CoA oxidase: 108610308, Acox3, Acox57D-d, Acox57D-p, 108615535, ACOX1, 108618669; acyl-CoA dehydrogenase: Mcad.
(14) trans-Dec-2-enoyl-CoA <=> (S)-Hydroxydecanoyl-CoA. (S)-Hydroxydecanoyl-CoA <=> trans-Dec-2-enoyl-CoA + H2O (R04744, EC 4.2.1.17). Catalysed by enoyl-CoA hydratase: Echs1; enoyl-CoA hydratase / long-chain 3-hydroxyacyl-CoA dehydrogenase: Mtpalpha.
(15) (S)-Hydroxydecanoyl-CoA <=> 3-Oxodecanoyl-CoA. (S)-Hydroxydecanoyl-CoA + NAD+ <=> 3-Oxodecanoyl-CoA + NADH + H+ (R04743, EC 1.1.1.211). Catalysed by enoyl-CoA hydratase / long-chain 3-hydroxyacyl-CoA dehydrogenase: Mtpalpha.
(16) 3-Oxodecanoyl-CoA <=> Octanoyl-CoA + Acetyl-CoA. Octanoyl-CoA + Acetyl-CoA <=> CoA + 3-Oxodecanoyl-CoA (R03778, EC 2.3.1.16). Catalysed by acetyl-CoA acyltransferase 2: yip2; acetyl-CoA acyltransferase: Mtpbeta.
(17) Octanoyl-CoA <=> trans-Oct-2-enoyl-CoA. Octanoyl-CoA + FAD <=> trans-Oct-2-enoyl-CoA + FADH2 (R03777, EC 1.3.3.6, 1.3.8.7). Catalysed by acyl-CoA oxidase: 108610308, Acox3, Acox57D-d, Acox57D-p, 108615535, ACOX1, 108618669; acyl-CoA dehydrogenase: Mcad.
(18) trans-Oct-2-enoyl-CoA <=> (S)-3-Hydroxyoctanoyl-CoA. (S)-3-Hydroxyoctanoyl-CoA <=> trans-Oct-2-enoyl-CoA + H2O (R04746, EC 4.2.1.17). Catalysed by enoyl-CoA hydratase: Echs1; enoyl-CoA hydratase / long-chain 3-hydroxyacyl-CoA dehydrogenase: Mtpalpha.
(19) (S)-3-Hydroxyoctanoyl-CoA <=> 3-Oxooctanoyl-CoA. (S)-3-Hydroxyoctanoyl-CoA + NAD+ <=> 3-Oxooctanoyl-CoA + NADH + H+ (R04745, EC 1.1.1.211). Catalysed by enoyl-CoA hydratase / long-chain 3-hydroxyacyl-CoA dehydrogenase: Mtpalpha.
(20) 3-Oxooctanoyl-CoA <=> Hexanoyl-CoA + Acetyl-CoA. Hexanoyl-CoA + Acetyl-CoA <=> CoA + 3-Oxooctanoyl-CoA (R04747, EC 2.3.1.16). Catalysed by acetyl-CoA acyltransferase 2: yip2; acetyl-CoA acyltransferase: Mtpbeta.
(21) Hexanoyl-CoA <=> trans-Hex-2-enoyl-CoA. Hexanoyl-CoA + FAD <=> trans-Hex-2-enoyl-CoA + FADH2 (R04751, EC 1.3.3.6, 1.3.8.1, 1.3.8.7). Catalysed by acyl-CoA oxidase: 108610308, Acox3, Acox57D-d, Acox57D-p, 108615535, ACOX1, 108618669; butyryl-CoA dehydrogenase: 108608621, Arc42 (108614461); acyl-CoA dehydrogenase: Mcad.
(22) trans-Hex-2-enoyl-CoA <=> (S)-Hydroxyhexanoyl-CoA. (S)-Hydroxyhexanoyl-CoA <=> trans-Hex-2-enoyl-CoA + H2O (R04749, EC 4.2.1.17). Catalysed by enoyl-CoA hydratase: Echs1; enoyl-CoA hydratase / long-chain 3-hydroxyacyl-CoA dehydrogenase: Mtpalpha.
(23) (S)-Hydroxyhexanoyl-CoA <=> 3-Oxohexanoyl-CoA. (S)-Hydroxyhexanoyl-CoA + NAD+ <=> 3-Oxohexanoyl-CoA + NADH + H+ (R04748, EC 1.1.1.211). Catalysed by enoyl-CoA hydratase / long-chain 3-hydroxyacyl-CoA dehydrogenase: Mtpalpha.
(24) 3-Oxohexanoyl-CoA <=> Butanoyl-CoA + Acetyl-CoA. Acetyl-CoA + Butanoyl-CoA <=> CoA + 3-Oxohexanoyl-CoA (R01177, EC 2.3.1.16, 2.3.1.9). Catalysed by acetyl-CoA C-acetyltransferase: Acat2 (108613855), Acat1 (108618284); acetyl-CoA acyltransferase 2: yip2; acetyl-CoA acyltransferase: Mtpbeta.
(25) Butanoyl-CoA <=> Crotonoyl-CoA. Butanoyl-CoA + FAD <=> FADH2 + Crotonoyl-CoA (R01175, EC 1.3.3.6, 1.3.8.1, 1.3.8.7). Catalysed by acyl-CoA oxidase: 108610308, Acox3, Acox57D-d, Acox57D-p, 108615535, ACOX1, 108618669; butyryl-CoA dehydrogenase: 108608621, Arc42; acyl-CoA dehydrogenase: Mcad.
(26) Crotonoyl-CoA <=> (S)-3-Hydroxybutanoyl-CoA. (S)-3-Hydroxybutanoyl-CoA <=> Crotonoyl-CoA + H2O (R03026, EC 4.2.1.17). Catalysed by enoyl-CoA hydratase: Echs1; enoyl-CoA hydratase / long-chain 3-hydroxyacyl-CoA dehydrogenase: Mtpalpha.
(27) (S)-3-Hydroxybutanoyl-CoA <=> Acetoacetyl-CoA. Reaction R01975. No gene is listed for this step.
(28) Acetoacetyl-CoA <=> Acetyl-CoA. 2 Acetyl-CoA <=> CoA + Acetoacetyl-CoA (R00238, EC 2.3.1.16, 2.3.1.9). Catalysed by acetyl-CoA C-acetyltransferase: Acat2, Acat1; acetyl-CoA acyltransferase 2: yip2; acetyl-CoA acyltransferase: Mtpbeta.

Reaction sequence 3:
(1) Dolichyl phosphate <=> N-Acetyl-D-glucosaminyldiphosphodolichol. UDP-N-acetyl-alpha-D-glucosamine + Dolichyl phosphate <=> UMP + N-Acetyl-D-glucosaminyldiphosphodolichol (R05969, EC 2.7.8.15). Catalysed by UDP-N-acetylglucosamine--dolichyl-phosphate N-acetylglucosaminephosphotransferase: Alg7 (108610239).
(2) N-Acetyl-D-glucosaminyldiphosphodolichol <=> N,N'-Chitobiosyldiphosphodolichol. UDP-N-acetyl-D-glucosamine + N-Acetyl-D-glucosaminyldiphosphodolichol <=> UDP + N,N'-Chitobiosyldiphosphodolichol (R05970, EC 2.4.1.141). Catalysed by beta-1,4-N-acetylglucosaminyltransferase: Alg13 (108621309); beta-1,4-N-acetylglucosaminyltransferase: Alg14 (108619276).
(3) N,N'-Chitobiosyldiphosphodolichol <=> (GlcNAc)2 (Man)1 (PP-Dol)1. GDP-D-mannose + N,N'-Chitobiosyldiphosphodolichol <=> GDP + G00003 (R05972, EC 2.4.1.142). Catalysed by beta-1,4-mannosyltransferase: Alg1 (108621223).
(4) (GlcNAc)2 (Man)1 (PP-Dol)1 <=> (GlcNAc)2 (Man)2 (PP-Dol)1. GDP-D-mannose + G00003 <=> GDP + G00004 (R05973, EC 2.4.1.132). Catalysed by alpha-1,3/alpha-1,6-mannosyltransferase: Alg2 (108613374).
(5) (GlcNAc)2 (Man)2 (PP-Dol)1 <=> (GlcNAc)2 (Man)3 (PP-Dol)1. GDP-D-mannose + G00004 <=> GDP + G00005 (R06238, EC 2.4.1.257). Catalysed by alpha-1,3/alpha-1,6-mannosyltransferase: Alg2.
(6) (GlcNAc)2 (Man)3 (PP-Dol)1 <=> (GlcNAc)2 (Man)4 (PP-Dol)1. G00005 + GDP-D-mannose <=> G10526 + GDP (R06127, EC 2.4.1.131). Catalysed by alpha-1,2-mannosyltransferase: Alg11 (108612883).
(7) (GlcNAc)2 (Man)4 (PP-Dol)1 <=> (GlcNAc)2 (Man)5 (PP-Dol)1. G10526 + GDP-D-mannose <=> G00006 + GDP (R06128, EC 2.4.1.131). Catalysed by alpha-1,2-mannosyltransferase: Alg11.
(8) (GlcNAc)2 (Man)5 (PP-Dol)1 <=> (GlcNAc)2 (Man)6 (PP-Dol)1. Dolichyl phosphate D-mannose + G00006 <=> Dolichyl phosphate + G10595 (R06258, EC 2.4.1.258). Catalysed by alpha-1,3-mannosyltransferase: Alg3 (108616984).
(9) (GlcNAc)2 (Man)6 (PP-Dol)1 <=> (GlcNAc)2 (Man)7 (PP-Dol)1. Dolichyl phosphate D-mannose + G10595 <=> Dolichyl phosphate + G10596 (R06259, EC 2.4.1.259). Catalysed by alpha-1,2-mannosyltransferase: Alg9 (108608600).
(10) (GlcNAc)2 (Man)7 (PP-Dol)1 <=> (GlcNAc)2 (Man)8 (PP-Dol)1. Dolichyl phosphate D-mannose + G10596 <=> Dolichyl phosphate + G10597 (R06260, EC 2.4.1.260). Catalysed by alpha-1,6-mannosyltransferase: Alg12 (108618404).
(11) (GlcNAc)2 (Man)8 (PP-Dol)1 <=> (GlcNAc)2 (Man)9 (PP-Dol)1. Dolichyl phosphate D-mannose + G10597 <=> Dolichyl phosphate + G00007 (R06261, EC 2.4.1.261). Catalysed by alpha-1,2-mannosyltransferase: Alg9.
(12) From the substrate of step 1: Dolichyl phosphate <=> Dolichyl beta-D-glucosyl phosphate. UDP-glucose + Dolichyl phosphate <=> UDP + Dolichyl beta-D-glucosyl phosphate (R01005, EC 2.4.1.117). Catalysed by dolichyl-phosphate beta-glucosyltransferase: wol (108611177).
(13) Dolichyl beta-D-glucosyl phosphate + (GlcNAc)2 (Man)9 (PP-Dol)1 <=> (Glc)1 (GlcNAc)2 (Man)9 (PP-Dol)1. Dolichyl D-glucosyl phosphate + G00007 <=> Dolichyl phosphate + G10598 (R06262, EC 2.4.1.267). Catalysed by alpha-1,3-glucosyltransferase: gny (108620529).
(14) (Glc)1 (GlcNAc)2 (Man)9 (PP-Dol)1 <=> (Glc)2 (GlcNAc)2 (Man)9 (PP-Dol)1. Dolichyl D-glucosyl phosphate + G10598 <=> Dolichyl phosphate + G10599 (R06263, EC 2.4.1.265). Catalysed by alpha-1,3-glucosyltransferase: xit (108618529).
(15) (Glc)2 (GlcNAc)2 (Man)9 (PP-Dol)1 <=> (Glc)3 (GlcNAc)2 (Man)9 (PP-Dol)1. Dolichyl D-glucosyl phosphate + G10599 <=> Dolichyl phosphate + G00008 (R06264, EC 2.4.1.256). Catalysed by alpha-1,2-glucosyltransferase: Alg10 (108612615).

Reaction sequence 4:
(1) Acetyl-CoA + Oxaloacetate <=> Citrate. Citrate + CoA <=> Acetyl-CoA + H2O + Oxaloacetate (R00351, EC 2.3.3.1). Catalysed by citrate synthase: kdn (108619500).
(2) Citrate <=> Isocitrate. Citrate <=> cis-Aconitate + H2O (R01325, EC 4.2.1.3). Catalysed by aconitate hydratase: mAcon1 (108610717), Irp-1B (108621122), mAcon2 (108621832). Then: Isocitrate <=> cis-Aconitate + H2O (R01900, EC 4.2.1.3). Catalysed by aconitate hydratase: mAcon1, Irp-1B, mAcon2. Alternatively: Citrate <=> Isocitrate (R01324, EC 4.2.1.3). Catalysed by aconitate hydratase: mAcon1, Irp-1B, mAcon2.
(3) Isocitrate <=> 2-Oxoglutarate. Isocitrate + NADP+ <=> Oxalosuccinate + NADPH + H+ (R01899, EC 1.1.1.42). Catalysed by isocitrate dehydrogenase: Idh (108613910). Then: Oxalosuccinate <=> 2-Oxoglutarate + CO2 (R00268, EC 1.1.1.42). Catalysed by isocitrate dehydrogenase: Idh. Alternatively: Isocitrate + NADP+ <=> 2-Oxoglutarate + CO2 + NADPH + H+ (R00267, EC 1.1.1.42). Catalysed by isocitrate dehydrogenase: Idh. Alternatively: Isocitrate + NAD+ <=> 2-Oxoglutarate + CO2 + NADH + H+ (R00709, EC 1.1.1.41). Catalysed by isocitrate dehydrogenase (NAD+): Idh3g (108608763), 108613269, 108614019, 108615070, 108616768, Idh3a (108619011), Idh3b (108620229).
(4) 2-Oxoglutarate + Enzyme N6-(lipoyl)lysine => [Dihydrolipoyllysine-residue succinyltransferase] S-succinyldihydrolipoyllysine. 2-Oxoglutarate + Thiamin diphosphate <=> 3-Carboxy-1-hydroxypropyl-ThPP + CO2 (R00621, EC 1.2.4.2). Catalysed by 2-oxoglutarate dehydrogenase E1 component: 108614063, Ogdh (108614133). Then: 3-Carboxy-1-hydroxypropyl-ThPP + Enzyme N6-(lipoyl)lysine <=> [Dihydrolipoyllysine-residue succinyltransferase] S-succinyldihydrolipoyllysine + Thiamin diphosphate (R03316, EC 1.2.4.2). Catalysed by 2-oxoglutarate dehydrogenase E1 component: 108614063, Ogdh. Alternatively: 2-Oxoglutarate + Enzyme N6-(lipoyl)lysine <=> [Dihydrolipoyllysine-residue succinyltransferase] S-succinyldihydrolipoyllysine + CO2 (R01700, EC 1.2.4.2). Catalysed by 2-oxoglutarate dehydrogenase E1 component: 108614063, Ogdh.
(5) [Dihydrolipoyllysine-residue succinyltransferase] S-succinyldihydrolipoyllysine => Succinyl-CoA + Enzyme N6-(dihydrolipoyl)lysine. Succinyl-CoA + Enzyme N6-(dihydrolipoyl)lysine <=> CoA + [Dihydrolipoyllysine-residue succinyltransferase] S-succinyldihydrolipoyllysine (R02570, EC 2.3.1.61). Catalysed by 2-oxoglutarate dehydrogenase E2 component (dihydrolipoamide succinyltransferase): 108616331, 108616342.
(6) Enzyme N6-(dihydrolipoyl)lysine <=> Enzyme N6-(lipoyl)lysine. Enzyme N6-(dihydrolipoyl)lysine + NAD+ <=> Enzyme N6-(lipoyl)lysine + NADH + H+ (R07618, EC 1.8.1.4). Catalysed by dihydrolipoyl dehydrogenase: 108614286.
(7) Succinyl-CoA <=> Succinate. GTP + Succinate + CoA <=> GDP + Orthophosphate + Succinyl-CoA (R00432, EC 6.2.1.4). Catalysed by succinyl-CoA synthetase alpha subunit: Scsalpha1 (108614104), Scsalpha2 (108619374); succinyl-CoA synthetase beta subunit: ScsbetaA (108608747), ScsbetaG (108613510). Alternatively: ITP + Succinate + CoA <=> IDP + Orthophosphate + Succinyl-CoA (R00727, EC 6.2.1.4). Catalysed by succinyl-CoA synthetase alpha subunit: Scsalpha1, Scsalpha2; succinyl-CoA synthetase beta subunit: ScsbetaA, ScsbetaG.
(8) Succinate <=> Fumarate. Quinone + Succinate <=> Hydroquinone + Fumarate (R02164, EC 1.3.5.1). Catalysed by succinate dehydrogenase (ubiquinone) flavoprotein subunit: SdhA (108616144); succinate dehydrogenase (ubiquinone) iron-sulfur subunit: SdhB (108617140), SdhBL (108619426); succinate dehydrogenase (ubiquinone) cytochrome b560 subunit: SdhCL (108609218), SdhC (108621837); succinate dehydrogenase (ubiquinone) membrane anchor subunit: SdhD (108621084).
(9) Fumarate <=> (S)-Malate. (S)-Malate <=> Fumarate + H2O (R01082, EC 4.2.1.2). Catalysed by fumarate hydratase, class II: 108614122, 108614125, 108619696, Fum1 (108619698).
(10) (S)-Malate <=> Oxaloacetate. (S)-Malate + NAD+ <=> Oxaloacetate + NADH + H+ (R00342, EC 1.1.1.37). Catalysed by malate dehydrogenase: Mdh1 (108609696); malate dehydrogenase: Mdh2 (108619009), 108619350.

Reaction sequence 5:
(1) beta-D-Glucose 6-phosphate <=> D-Glucono-1,5-lactone 6-phosphate. beta-D-Glucose 6-phosphate + NADP+ <=> D-Glucono-1,5-lactone 6-phosphate + NADPH + H+ (R02736, EC 1.1.1.363, 1.1.1.49). Catalysed by glucose-6-phosphate 1-dehydrogenase: 108614760, Zw (108618842). Alternatively: beta-D-Glucose 6-phosphate + NAD+ <=> D-Glucono-1,5-lactone 6-phosphate + NADH + H+ (R10907, EC 1.1.1.363). Catalysed by glucose-6-phosphate 1-dehydrogenase: 108614760, Zw.
(2) D-Glucono-1,5-lactone 6-phosphate <=> 6-Phospho-D-gluconate. D-Glucono-1,5-lactone 6-phosphate + H2O <=> 6-Phospho-D-gluconate (R02035, EC 3.1.1.31). Catalysed by 6-phosphogluconolactonase: Pgls (108618395).
(3) 6-Phospho-D-gluconate <=> D-Ribulose 5-phosphate. 6-Phospho-D-gluconate + NADP+ <=> D-Ribulose 5-phosphate + CO2 + NADPH + H+ (R01528, EC 1.1.1.44). Catalysed by 6-phosphogluconate dehydrogenase: Pgd (108618705). Alternatively: 6-Phospho-D-gluconate + NAD+ <=> D-Ribulose 5-phosphate + CO2 + NADH + H+ (R10221, EC 1.1.1.343). Catalysed by 6-phosphogluconate dehydrogenase: Pgd.
(4) D-Ribulose 5-phosphate <=> D-Xylulose 5-phosphate (R01529, EC 5.1.3.1). Catalysed by ribulose-phosphate 3-epimerase: Rpe (108615963).
(5) From the product of step 3: D-Ribulose 5-phosphate <=> D-Ribose 5-phosphate. D-Ribose 5-phosphate <=> D-Ribulose 5-phosphate (R01056, EC 5.3.1.6). Catalysed by ribose 5-phosphate isomerase A: Rpi (108616468).
(6) D-Ribose 5-phosphate + D-Xylulose 5-phosphate <=> Sedoheptulose 7-phosphate + D-Glyceraldehyde 3-phosphate. Sedoheptulose 7-phosphate + D-Glyceraldehyde 3-phosphate <=> D-Ribose 5-phosphate + D-Xylulose 5-phosphate (R01641, EC 2.2.1.1). Catalysed by transketolase: 108621688.
(7) Sedoheptulose 7-phosphate + D-Glyceraldehyde 3-phosphate <=> D-Erythrose 4-phosphate + D-Fructose 6-phosphate (R08575, EC 2.2.1.2). Catalysed by transaldolase: Taldo (108617511), 108621078.
(8) D-Erythrose 4-phosphate + D-Xylulose 5-phosphate <=> D-Fructose 6-phosphate + D-Glyceraldehyde 3-phosphate. D-Fructose 6-phosphate + D-Glyceraldehyde 3-phosphate <=> D-Erythrose 4-phosphate + D-Xylulose 5-phosphate (R01067, EC 2.2.1.1). Catalysed by transketolase: 108621688.
(9) D-Fructose 6-phosphate <=> alpha-D-Glucose 6-phosphate. alpha-D-Glucose 6-phosphate <=> D-Fructose 6-phosphate (R13199, EC 5.3.1.9). Catalysed by glucose-6-phosphate isomerase: Pgi (108615332).
(10) alpha-D-Glucose 6-phosphate <=> beta-D-Glucose 6-phosphate (R02739, EC 5.1.3.15, 5.3.1.9). Catalysed by glucose-6-phosphate 1-epimerase: 108611102; glucose-6-phosphate isomerase: Pgi.

Reaction sequence 6:
(1) alpha-D-Glucose <=> alpha-D-Glucose 6-phosphate. ATP + alpha-D-Glucose <=> ADP + alpha-D-Glucose 6-phosphate (R01786, EC 2.7.1.1). Catalysed by hexokinase: Hex-C (108615851), Hex-A (108618904), 108620838, 108621834, 108621835. Alternatively: alpha-D-Glucose + ADP <=> alpha-D-Glucose 6-phosphate + AMP (R09085, EC 2.7.1.147). Catalysed by ADP-dependent glucokinase: 108613311.
(2) alpha-D-Glucose 6-phosphate <=> D-Fructose 6-phosphate. Reaction R13199 (Pgi), as in step 9 of reaction sequence 5.
(3) D-Fructose 6-phosphate <=> D-Fructose 1,6-bisphosphate. ATP + D-Fructose 6-phosphate <=> ADP + D-Fructose 1,6-bisphosphate (R00756, EC 2.7.1.11). Catalysed by 6-phosphofructokinase 1: Pfk (108615857).
(4) D-Fructose 1,6-bisphosphate <=> Glycerone phosphate + D-Glyceraldehyde 3-phosphate (R01068, EC 4.1.2.13). Catalysed by fructose-bisphosphate aldolase, class I: Ald2 (108608963).
(5) Glycerone phosphate <=> D-Glyceraldehyde 3-phosphate. D-Glyceraldehyde 3-phosphate <=> Glycerone phosphate (R01015, EC 5.3.1.1). Catalysed by triosephosphate isomerase (TIM): Tpi (108619535).
(6) D-Glyceraldehyde 3-phosphate <=> 3-Phospho-D-glyceroyl phosphate. D-Glyceraldehyde 3-phosphate + Orthophosphate + NAD+ <=> 3-Phospho-D-glyceroyl phosphate + NADH + H+ (R01061, EC 1.2.1.12). Catalysed by glyceraldehyde 3-phosphate dehydrogenase (phosphorylating): 108616620, 108617512.
(7) 3-Phospho-D-glyceroyl phosphate <=> 3-Phospho-D-glycerate. ATP + 3-Phospho-D-glycerate <=> ADP + 3-Phospho-D-glyceroyl phosphate (R01512, EC 2.7.2.3). Catalysed by phosphoglycerate kinase: 108610606, Pgk (108610609).
(8) 3-Phospho-D-glycerate <=> 2-Phospho-D-glycerate. 2-Phospho-D-glycerate <=> 3-Phospho-D-glycerate (R01518, EC 5.4.2.11). Catalysed by 2,3-bisphosphoglycerate-dependent phosphoglycerate mutase: Pglym87 (108608623), Pglym78 (108608809), 108613152.
(9) 2-Phospho-D-glycerate <=> Phosphoenolpyruvate. 2-Phospho-D-glycerate <=> Phosphoenolpyruvate + H2O (R00658, EC 4.2.1.11). Catalysed by enolase 1/2/3: Eno (108610245).
(10) Phosphoenolpyruvate <=> Pyruvate. ATP + Pyruvate <=> ADP + Phosphoenolpyruvate (R00200, EC 2.7.1.40). Catalysed by pyruvate kinase: 108613078, 108613084, 108613862, 108614013, 108620419.

Reaction sequence 7 (genes listed for only part of it):
(1) 5-Phospho-alpha-D-ribose 1-diphosphate + L-Glutamine <=> 5-Phosphoribosylamine. 5-Phosphoribosylamine + Diphosphate + L-Glutamate <=> L-Glutamine + 5-Phospho-alpha-D-ribose 1-diphosphate + H2O (R01072, EC 2.4.2.14). Catalysed by amidophosphoribosyltransferase: Prat2 (108614595), Prat (108621892).
(2) 5-Phosphoribosylamine <=> 5'-Phosphoribosylglycinamide. ATP + 5-Phosphoribosylamine + Glycine <=> ADP + Orthophosphate + 5'-Phosphoribosylglycinamide (R04144, EC 6.3.4.13). Catalysed by phosphoribosylamine--glycine ligase / phosphoribosylglycinamide formyltransferase / phosphoribosylformylglycinamidine cyclo-ligase: Gart (108611166).
(3) 5'-Phosphoribosylglycinamide <=> 5'-Phosphoribosyl-N-formylglycinamide. 10-Formyltetrahydrofolate + 5'-Phosphoribosylglycinamide <=> Tetrahydrofolate + 5'-Phosphoribosyl-N-formylglycinamide (R04325, EC 2.1.2.2). Catalysed by phosphoribosylamine--glycine ligase / phosphoribosylglycinamide formyltransferase / phosphoribosylformylglycinamidine cyclo-ligase: Gart.
(4) 5'-Phosphoribosyl-N-formylglycinamide <=> 2-(Formamido)-N1-(5'-phosphoribosyl)acetamidine. ATP + 5'-Phosphoribosyl-N-formylglycinamide + L-Glutamine + H2O <=> ADP + Orthophosphate + 2-(Formamido)-N1-(5'-phosphoribosyl)acetamidine + L-Glutamate (R04463, EC 6.3.5.3). Catalysed by phosphoribosylformylglycinamidine synthase: Pfas (108609953).
(5) 2-(Formamido)-N1-(5'-phosphoribosyl)acetamidine <=> Aminoimidazole ribotide. ATP + 2-(Formamido)-N1-(5'-phosphoribosyl)acetamidine <=> ADP + Orthophosphate + Aminoimidazole ribotide (R04208, EC 6.3.3.1). Catalysed by phosphoribosylamine--glycine ligase / phosphoribosylglycinamide formyltransferase / phosphoribosylformylglycinamidine cyclo-ligase: Gart.
(6) Aminoimidazole ribotide <=> 5-Carboxyamino-1-(5-phospho-D-ribosyl)imidazole. Reaction R07404. No gene is listed for this step.
(7) 5-Carboxyamino-1-(5-phospho-D-ribosyl)imidazole <=> 1-(5-Phospho-D-ribosyl)-5-amino-4-imidazolecarboxylate. Reaction R07405. No gene is listed for this step.

This pathway is Metabolic pathways - Drosophila arizonae.
KEGG pathway daz01100
Class: Pathway map
